# 2-Oxocarboxylic acid metabolism - Sinirhodobacter sp. HNIBRBA609
KEGG pathway sinr01210
Organism: Sinirhodobacter sp. HNIBRBA609 (Prokaryotes > Bacteria > Alphaproteobacteria > Paenirhodobacter)
Derived from the reference map by orthology, which does not show that the pathway is active here.
Class: Pathway map

2-Oxocarboxylic acids, also called 2-oxo acids and alpha-keto acids, are the most elementary set of metabolites that includes pyruvate (2-oxopropanoate), 2-oxobutanoate, oxaloacetate (2-oxosuccinate) and 2-oxoglutarate. This diagram illustrates the architecture of chain extension and modification reaction modules for 2-oxocarboxylic acids. The chain extension module RM001 is a tricarboxylic pathway where acetyl-CoA derived carbon is used to extend the chain length by one. The chain modification modules RM002 (including RM032) and RM033, together with a reductive amination step (RC00006 or RC00036), generate basic and branched-chain amino acids, respectively. The modification module RM030 is used in the biosynthesis of glucosinolates, a class of plant secondary metabolites, for conversion to oxime followed by addition of thio-glucose moiety. Furthermore, the chain extension from 2-oxoadipate to 2-oxosuberate is followed by coenzyme B biosynthesis in methonogenic archaea.

Valine/isoleucine biosynthesis, pyruvate => valine / 2-oxobutanoate => isoleucine (module M00019, complete in this genome)
1. Pyruvate => (S)-2-Acetolactate. (S)-2-Acetolactate + CO2 <=> 2 Pyruvate (R00226, EC 2.2.1.6). Catalysed by acetolactate synthase I/II/III large subunit: O5O51_06035, O5O51_07990; acetolactate synthase I/III small subunit: ilvN (O5O51_06030).
2. (S)-2-Acetolactate <=> 3-Hydroxy-3-methyl-2-oxobutanoic acid (R05071, EC 1.1.1.86). Catalysed by ketol-acid reductoisomerase: ilvC (O5O51_11140).
3. 3-Hydroxy-3-methyl-2-oxobutanoic acid => (R)-2,3-Dihydroxy-3-methylbutanoate. (R)-2,3-Dihydroxy-3-methylbutanoate + NADP+ <=> 3-Hydroxy-3-methyl-2-oxobutanoic acid + NADPH + H+ (R04440, EC 1.1.1.86). Catalysed by ketol-acid reductoisomerase: ilvC.
Alternative to steps 2-3: (S)-2-Acetolactate => (R)-2,3-Dihydroxy-3-methylbutanoate. (R)-2,3-Dihydroxy-3-methylbutanoate + NADP+ <=> (S)-2-Acetolactate + NADPH + H+ (R04439, EC 1.1.1.86). Catalysed by ketol-acid reductoisomerase: ilvC.
4. (R)-2,3-Dihydroxy-3-methylbutanoate => 3-Methyl-2-oxobutanoic acid. (R)-2,3-Dihydroxy-3-methylbutanoate <=> 3-Methyl-2-oxobutanoic acid + H2O (R04441, EC 4.2.1.9). Catalysed by dihydroxy-acid dehydratase: ilvD (O5O51_11580).
5. 3-Methyl-2-oxobutanoic acid <=> L-Valine. L-Valine + 2-Oxoglutarate <=> 3-Methyl-2-oxobutanoic acid + L-Glutamate (R01214, EC 2.6.1.42). Catalysed by branched-chain amino acid aminotransferase: O5O51_02350, O5O51_13160.
6. New starting compound: 2-Oxobutanoate => (S)-2-Aceto-2-hydroxybutanoate. Pyruvate + 2-Oxobutanoate <=> (S)-2-Aceto-2-hydroxybutanoate + CO2 (R08648, EC 2.2.1.6). Catalysed by acetolactate synthase I/II/III large subunit: O5O51_06035, O5O51_07990; acetolactate synthase I/III small subunit: ilvN.
7. (S)-2-Aceto-2-hydroxybutanoate <=> (R)-3-Hydroxy-3-methyl-2-oxopentanoate (R05069, EC 1.1.1.86). Catalysed by ketol-acid reductoisomerase: ilvC.
8. (R)-3-Hydroxy-3-methyl-2-oxopentanoate => (R)-2,3-Dihydroxy-3-methylpentanoate. (R)-2,3-Dihydroxy-3-methylpentanoate + NADP+ <=> (R)-3-Hydroxy-3-methyl-2-oxopentanoate + NADPH + H+ (R05068, EC 1.1.1.86). Catalysed by ketol-acid reductoisomerase: ilvC.
9. (R)-2,3-Dihydroxy-3-methylpentanoate => (S)-3-Methyl-2-oxopentanoic acid. (R)-2,3-Dihydroxy-3-methylpentanoate <=> (S)-3-Methyl-2-oxopentanoic acid + H2O (R05070, EC 4.2.1.9). Catalysed by dihydroxy-acid dehydratase: ilvD.
10. (S)-3-Methyl-2-oxopentanoic acid <=> L-Isoleucine. L-Isoleucine + 2-Oxoglutarate <=> (S)-3-Methyl-2-oxopentanoic acid + L-Glutamate (R02199, EC 2.6.1.42). Catalysed by branched-chain amino acid aminotransferase: O5O51_02350, O5O51_13160.

Citrate cycle, first carbon oxidation, oxaloacetate => 2-oxoglutarate (module M00010, complete in this genome)
1. Oxaloacetate + Acetyl-CoA => Citrate. Citrate + CoA <=> Acetyl-CoA + H2O + Oxaloacetate (R00351, EC 2.3.3.1). Catalysed by citrate synthase: O5O51_06285.
2. Citrate => Isocitrate. Citrate <=> cis-Aconitate + H2O (R01325, EC 4.2.1.3). Catalysed by aconitate hydratase: acnA (O5O51_08850); aconitate hydratase 2 / 2-methylisocitrate dehydratase: O5O51_08105. Then: Isocitrate <=> cis-Aconitate + H2O (R01900, EC 4.2.1.3). Catalysed by aconitate hydratase: acnA; aconitate hydratase 2 / 2-methylisocitrate dehydratase: O5O51_08105. Alternatively: Citrate <=> Isocitrate (R01324, EC 4.2.1.3). Catalysed by aconitate hydratase: acnA; aconitate hydratase 2 / 2-methylisocitrate dehydratase: O5O51_08105.
3. Isocitrate => 2-Oxoglutarate. Isocitrate + NADP+ <=> Oxalosuccinate + NADPH + H+ (R01899, EC 1.1.1.42). Catalysed by isocitrate dehydrogenase: O5O51_01195, O5O51_07950. Then: Oxalosuccinate <=> 2-Oxoglutarate + CO2 (R00268, EC 1.1.1.42). Catalysed by isocitrate dehydrogenase: O5O51_01195, O5O51_07950. Alternatively: Isocitrate + NADP+ <=> 2-Oxoglutarate + CO2 + NADPH + H+ (R00267, EC 1.1.1.42). Catalysed by isocitrate dehydrogenase: O5O51_01195, O5O51_07950.

Ornithine biosynthesis, glutamate => ornithine (module M00028, complete in this genome)
1. L-Glutamate => N-Acetyl-L-glutamate. Acetyl-CoA + L-Glutamate <=> CoA + N-Acetyl-L-glutamate (R00259, EC 2.3.1.1). Catalysed by glutamate N-acetyltransferase / amino-acid N-acetyltransferase: argJ (O5O51_15045).
2. N-Acetyl-L-glutamate => N-Acetyl-L-glutamate 5-phosphate. ATP + N-Acetyl-L-glutamate <=> ADP + N-Acetyl-L-glutamate 5-phosphate (R02649, EC 2.7.2.8). Catalysed by acetylglutamate kinase: argB (O5O51_02970).
3. N-Acetyl-L-glutamate 5-phosphate => N-Acetyl-L-glutamate 5-semialdehyde. N-Acetyl-L-glutamate 5-semialdehyde + Orthophosphate + NADP+ <=> N-Acetyl-L-glutamate 5-phosphate + NADPH + H+ (R03443, EC 1.2.1.38). Catalysed by N-acetyl-gamma-glutamyl-phosphate reductase: argC (O5O51_12465).
4. N-Acetyl-L-glutamate 5-semialdehyde => N-Acetylornithine. N-Acetylornithine + 2-Oxoglutarate <=> N-Acetyl-L-glutamate 5-semialdehyde + L-Glutamate (R02283, EC 2.6.1.11). Catalysed by acetylornithine/N-succinyldiaminopimelate aminotransferase: O5O51_13755.
5. N-Acetylornithine => L-Ornithine. N-Acetylornithine + H2O <=> Acetate + L-Ornithine (R00669, EC 3.5.1.16). Catalysed by acetylornithine deacetylase: argE (O5O51_04120). Alternatively: N-Acetylornithine + L-Glutamate <=> L-Ornithine + N-Acetyl-L-glutamate (R02282, EC 2.3.1.35). Catalysed by glutamate N-acetyltransferase / amino-acid N-acetyltransferase: argJ.

Leucine biosynthesis, 2-oxoisovalerate => 2-oxoisocaproate (module M00432, complete in this genome)
1. 3-Methyl-2-oxobutanoic acid + Acetyl-CoA => alpha-Isopropylmalate. alpha-Isopropylmalate + CoA <=> Acetyl-CoA + 3-Methyl-2-oxobutanoic acid + H2O (R01213, EC 2.3.3.13). Catalysed by 2-isopropylmalate synthase: O5O51_03215, cimA (O5O51_07165).
2. alpha-Isopropylmalate => (2R,3S)-3-Isopropylmalate. alpha-Isopropylmalate <=> 2-Isopropylmaleate + H2O (R03968, EC 4.2.1.33). Catalysed by 3-isopropylmalate/(R)-2-methylmalate dehydratase large subunit: leuC (O5O51_00060); 3-isopropylmalate/(R)-2-methylmalate dehydratase small subunit: leuD (O5O51_00055). Then: (2R,3S)-3-Isopropylmalate <=> 2-Isopropylmaleate + H2O (R04001, EC 4.2.1.33). Catalysed by 3-isopropylmalate/(R)-2-methylmalate dehydratase large subunit: leuC; 3-isopropylmalate/(R)-2-methylmalate dehydratase small subunit: leuD.
3. (2R,3S)-3-Isopropylmalate => 4-Methyl-2-oxopentanoate. (2R,3S)-3-Isopropylmalate + NAD+ <=> (2S)-2-Isopropyl-3-oxosuccinate + NADH + H+ (R04426, EC 1.1.1.85). Catalysed by 3-isopropylmalate dehydrogenase: leuB (O5O51_00040). Then: 4-Methyl-2-oxopentanoate + CO2 <=> (2S)-2-Isopropyl-3-oxosuccinate (R01652). Non-enzymatic.

Isoleucine biosynthesis, pyruvate => 2-oxobutanoate (module M00535, partly present)
1. Pyruvate => (R)-2-Methylmalate. Reaction R07399. No gene is listed for this step.
2. (R)-2-Methylmalate => 2-Methylmaleate. (R)-2-Methylmalate <=> 2-Methylmaleate + H2O (R03896, EC 4.2.1.35). Catalysed by 3-isopropylmalate/(R)-2-methylmalate dehydratase large subunit: leuC; 3-isopropylmalate/(R)-2-methylmalate dehydratase small subunit: leuD.
3. 2-Methylmaleate => D-erythro-3-Methylmalate. 2-Methylmaleate + H2O <=> D-erythro-3-Methylmalate (R03898, EC 4.2.1.35). Catalysed by 3-isopropylmalate/(R)-2-methylmalate dehydratase large subunit: leuC; 3-isopropylmalate/(R)-2-methylmalate dehydratase small subunit: leuD.
4. D-erythro-3-Methylmalate => 2-Oxobutanoate. 2-Oxobutanoate + CO2 + NADH + H+ <=> D-erythro-3-Methylmalate + NAD+ (R00994, EC 1.1.1.85). Catalysed by 3-isopropylmalate dehydrogenase: leuB.

Further reactions
L-Aspartate => 4-Phospho-L-aspartate. ATP + L-Aspartate <=> ADP + 4-Phospho-L-aspartate (R00480, EC 2.7.2.4). Catalysed by aspartate kinase: O5O51_12765.
4-Phospho-L-aspartate => L-Aspartate 4-semialdehyde. L-Aspartate 4-semialdehyde + Orthophosphate + NADP+ <=> 4-Phospho-L-aspartate + NADPH + H+ (R02291, EC 1.2.1.11). Catalysed by aspartate-semialdehyde dehydrogenase: O5O51_02240.
Links 2-Oxoglutarate + L-Phenylalanine and L-Glutamate + Phenylpyruvate. L-Phenylalanine + 2-Oxoglutarate <=> Phenylpyruvate + L-Glutamate (R00694, EC 2.6.1.1). Catalysed by aspartate aminotransferase: O5O51_09545; aspartate aminotransferase: O5O51_14405.
Links 2-Oxoglutarate + L-Tyrosine and L-Glutamate + 3-(4-Hydroxyphenyl)pyruvate. L-Tyrosine + 2-Oxoglutarate <=> 3-(4-Hydroxyphenyl)pyruvate + L-Glutamate (R00734, EC 2.6.1.1). Catalysed by aspartate aminotransferase: O5O51_09545; aspartate aminotransferase: O5O51_14405.
2-Oxoglutarate => Succinyl-CoA. 2-Oxoglutarate + CoA + NAD+ <=> Succinyl-CoA + CO2 + NADH + H+ (R08549, EC 1.2.1.105). Catalysed by 2-oxoglutarate dehydrogenase E1 component: O5O51_12690; dihydrolipoyl dehydrogenase: lpdA (O5O51_08965), lpdA (O5O51_12700); 2-oxoglutarate dehydrogenase E2 component (dihydrolipoamide succinyltransferase): odhB (O5O51_12695).
2-Oxoadipate => Glutaryl-CoA. 2-Oxoadipate + CoA + NAD+ <=> Glutaryl-CoA + CO2 + NADH + H+ (R01933, EC 1.2.1.-). Catalysed by dihydrolipoyl dehydrogenase: lpdA; 2-oxoglutarate dehydrogenase E2 component (dihydrolipoamide succinyltransferase): odhB.
Pyruvate => Acetyl-CoA. Pyruvate + CoA + NAD+ <=> Acetyl-CoA + CO2 + NADH + H+ (R00209, EC 1.2.1.104). Catalysed by pyruvate dehydrogenase E1 component subunit alpha: pdhA (O5O51_06940); pyruvate dehydrogenase E1 component subunit beta: O5O51_06935; pyruvate dehydrogenase E1 component: O5O51_14220; dihydrolipoyl dehydrogenase: lpdA; pyruvate dehydrogenase E2 component (dihydrolipoyllysine-residue acetyltransferase): O5O51_06930.
3-Methyl-2-oxobutanoic acid => 2-Methylpropanoyl-CoA. 3-Methyl-2-oxobutanoic acid + CoA + NAD+ <=> 2-Methylpropanoyl-CoA + CO2 + NADH + H+ (R01210, EC 1.2.1.25). Catalysed by dihydrolipoyl dehydrogenase: lpdA.
2-Oxobutanoate <=> (S)-2-Aminobutanoate. (S)-2-Aminobutanoate + 2-Oxoglutarate <=> 2-Oxobutanoate + L-Glutamate (R10991, EC 2.6.1.42). Catalysed by branched-chain amino acid aminotransferase: O5O51_02350, O5O51_13160.
(S)-3-Methyl-2-oxopentanoic acid => (S)-2-Methylbutanoyl-CoA. (S)-3-Methyl-2-oxopentanoic acid + CoA + NAD+ <=> (S)-2-Methylbutanoyl-CoA + CO2 + NADH + H+ (R03171, EC 1.2.1.25). Catalysed by dihydrolipoyl dehydrogenase: lpdA.
Oxaloacetate <=> L-Aspartate. L-Aspartate + 2-Oxoglutarate <=> Oxaloacetate + L-Glutamate (R00355, EC 2.6.1.1). Catalysed by aspartate aminotransferase: O5O51_09545; aspartate aminotransferase: O5O51_14405.
alpha-Isopropylmalate => (2R,3S)-3-Isopropylmalate. (2R,3S)-3-Isopropylmalate <=> alpha-Isopropylmalate (R10170, EC 4.2.1.33). Catalysed by 3-isopropylmalate/(R)-2-methylmalate dehydratase large subunit: leuC; 3-isopropylmalate/(R)-2-methylmalate dehydratase small subunit: leuD.
(2R,3S)-3-Isopropylmalate => 4-Methyl-2-oxopentanoate. (2R,3S)-3-Isopropylmalate + NAD+ <=> 4-Methyl-2-oxopentanoate + CO2 + NADH + H+ (R10052, EC 1.1.1.85). Catalysed by 3-isopropylmalate dehydrogenase: leuB.
4-Methyl-2-oxopentanoate <=> L-Leucine. L-Leucine + 2-Oxoglutarate <=> 4-Methyl-2-oxopentanoate + L-Glutamate (R01090, EC 2.6.1.42). Catalysed by branched-chain amino acid aminotransferase: O5O51_02350, O5O51_13160.
4-Methyl-2-oxopentanoate => 3-Methylbutanoyl-CoA. 4-Methyl-2-oxopentanoate + CoA + NAD+ <=> 3-Methylbutanoyl-CoA + CO2 + NADH + H+ (R01651, EC 1.2.1.25). Catalysed by dihydrolipoyl dehydrogenase: lpdA.
L-Alanine <=> Pyruvate. L-Alanine + Glyoxylate <=> Pyruvate + Glycine (R00369, EC 2.6.1.44). Catalysed by alanine-glyoxylate transaminase / serine-glyoxylate transaminase / serine-pyruvate transaminase: O5O51_01915.
2-(2'-Methylthio)ethylmalic acid <=> 3-(2'-Methylthio)ethylmalic acid (R08620, EC 4.2.1.170). Catalysed by 3-isopropylmalate/(R)-2-methylmalate dehydratase large subunit: leuC.
Links 2-Oxo-5-methylthiopentanoic acid and Homomethionine. 2-Oxo-5-methylthiopentanoic acid + L-Amino acid <=> Homomethionine + 2-Oxo acid (R08622, EC 2.6.1.-). Catalysed by branched-chain amino acid aminotransferase: O5O51_02350, O5O51_13160.
2-(3'-Methylthio)propylmalic acid <=> 3-(3'-Methylthio)propylmalic acid (R08624, EC 4.2.1.170). Catalysed by 3-isopropylmalate/(R)-2-methylmalate dehydratase large subunit: leuC.
Links 2-Oxo-6-methylthiohexanoic acid and Dihomomethionine. 2-Oxo-6-methylthiohexanoic acid + L-Amino acid <=> Dihomomethionine + 2-Oxo acid (R08626, EC 2.6.1.-). Catalysed by branched-chain amino acid aminotransferase: O5O51_02350, O5O51_13160.
2-(4'-Methylthio)butylmalic acid <=> 3-(4'-Methylthio)butylmalic acid (R08628, EC 4.2.1.170). Catalysed by 3-isopropylmalate/(R)-2-methylmalate dehydratase large subunit: leuC.
2-(5'-Methylthio)pentylmalic acid <=> 3-(5'-Methylthio)pentylmalic acid (R08634, EC 4.2.1.170). Catalysed by 3-isopropylmalate/(R)-2-methylmalate dehydratase large subunit: leuC.
2-(6'-Methylthio)hexylmalic acid <=> 3-(6'-Methylthio)hexylmalic acid (R08641, EC 4.2.1.170). Catalysed by 3-isopropylmalate/(R)-2-methylmalate dehydratase large subunit: leuC.
2-(7'-Methylthio)heptylmalic acid <=> 3-(7'-Methylthio)heptylmalic acid (R08645, EC 4.2.1.170). Catalysed by 3-isopropylmalate/(R)-2-methylmalate dehydratase large subunit: leuC.

Modules complete in this genome
Valine/isoleucine biosynthesis, pyruvate => valine / 2-oxobutanoate => isoleucine (M00019)
Ornithine biosynthesis, glutamate => ornithine (M00028)
Citrate cycle, first carbon oxidation, oxaloacetate => 2-oxoglutarate (M00010)
Citrate cycle, second carbon oxidation, 2-oxoglutarate => oxaloacetate (M00011)
Leucine biosynthesis, 2-oxoisovalerate => 2-oxoisocaproate (M00432)
Pyruvate oxidation, pyruvate => acetyl-CoA (M00307)
